A KEGG organism pathway
Organism: Arcobacter sp. 15-2 (Prokaryotes > Bacteria > Campylobacterota > Arcobacter)
Derived from the reference map by orthology, which does not show that the pathway is active here.
Only part of this genome's gene assignments is listed here.

[Reactions]
* L-Methionine => S-Adenosyl-L-methionine. Orthophosphate + Diphosphate + S-Adenosyl-L-methionine <=> ATP + L-Methionine + H2O (R00177, EC 2.5.1.6). Catalysed by S-adenosylmethionine synthetase: metK (ALC152_13000).

This pathway is Cysteine and methionine metabolism - Arcobacter sp. 15-2.
KEGG pathway arco00270
Class: Metabolism > Amino acid metabolism
